One subsystem of KBase model GCF_000187005.1, a genome-scale metabolic model of Thermus scotoductus SA-01: 18 reactions and 18 genes.
The model file names no subsystems; reactions are grouped by the subsystem or pathway that their identifiers have in BiGG, VMH, KEGG or MetaCyc, so a group may be only a fragment of its pathway.

1. ATP:shikimate 3-phosphotransferase, EC 2.7.1.71
   ATP + Shikimate ⇌ ADP + H+ + 3-phosphoshikimate  (cytosol)
   Genes: TSC_RS10160
   KEGG R02412

2. Phosphoenolpyruvate:3-phosphoshikimate 5-O-(1-carboxyvinyl)-transferase, EC 2.5.1.19
   Phosphoenolpyruvate + 3-phosphoshikimate ⇌ Phosphate + 5-O--1-Carboxyvinyl-3-phosphoshikimate  (cytosol)
   Genes: TSC_RS09900
   KEGG R03460

3. 5-O-(1-Carboxyvinyl)-3-phosphoshikimate phosphate-lyase (chorismate-forming), EC 4.2.3.5
   5-O--1-Carboxyvinyl-3-phosphoshikimate → Phosphate + Chorismate  (cytosol)
   Genes: TSC_RS10155
   KEGG R01714

4. Chorismate pyruvate-lyase (amino-accepting), EC 4.1.3.27
   L-Glutamine + Chorismate → Pyruvate + L-Glutamate + H+ + Anthranilate  (cytosol)
   Genes: TSC_RS11125 and TSC_RS11120
   KEGG R00986

5. N-(5-Phospho-D-ribosyl)anthranilate:pyrophosphate phosphoribosyl-transferase, EC 2.4.2.18
   Anthranilate + PRPP → PPi + H+ + N-5-phosphoribosyl-anthranilate  (cytosol)
   Genes: TSC_RS11115
   KEGG R01073

6. N-(5-Phospho-beta-D-ribosyl)anthranilate ketol-isomerase, EC 5.3.1.24
   N-5-phosphoribosyl-anthranilate ⇌ 1-(2-carboxyphenylamino)-1-deoxyribulose 5-phosphate  (cytosol)
   Genes: TSC_RS10570
   KEGG R03509

7. 1-(2-Carboxyphenylamino)-1-deoxy-D-ribulose-5-phosphate carboxy-lyase(cyclizing), EC 4.1.1.48
   H+ + 1-(2-carboxyphenylamino)-1-deoxyribulose 5-phosphate → H2O + CO2 + Indoleglycerol phosphate  (cytosol)
   Genes: TSC_RS07345
   KEGG R03508

8. (1S,2R)-1-C-(indol-3-yl)glycerol 3-phosphate D-glyceraldehyde-3-phosphate-lyase, EC 4.1.2.8, 4.2.1.20
   Indoleglycerol phosphate ⇌ Glyceraldehyde3-phosphate + indol  (cytosol)
   Genes: TSC_RS08785 and TSC_RS08780
   KEGG R02340

9. L-serine hydro-lyase (adding indole; L-tryptophan-forming), EC 4.2.1.122, 4.2.1.20
   L-Serine + indol → H2O + L-Tryptophan  (cytosol)
   Genes: TSC_RS08785 and TSC_RS08780
   KEGG R00674

10. Chorismate pyruvatemutase, EC 5.4.99.5
   Chorismate → Prephenate  (cytosol)
   Genes: TSC_RS06560
   KEGG R01715

11. Prephenate:NAD+ oxidoreductase(decarboxylating), EC 1.3.1.12
   NAD + Prephenate → NADH + CO2 + p-hydroxyphenylpyruvate  (cytosol)
   Genes: TSC_RS03540
   KEGG R01728

12. Prephenate:NADP+ oxidoreductase(decarboxylating), EC 1.3.1.13
   NADP + Prephenate → NADPH + CO2 + p-hydroxyphenylpyruvate  (cytosol)
   Genes: TSC_RS03540
   KEGG R01730

13. prephenate hydro-lyase (decarboxylating; phenylpyruvate-forming), EC 4.2.1.51, 4.2.1.91
   H+ + Prephenate → H2O + CO2 + Phenylpyruvate  (cytosol)
   Genes: TSC_RS08835
   KEGG R01373

14. chorismate pyruvate-lyase (amino-accepting; anthranilate-forming), EC 4.1.3.27
   NH3 + Chorismate → H2O + Pyruvate + H+ + Anthranilate  (cytosol)
   Genes: TSC_RS11125 and TSC_RS11120
   KEGG R00985

15. Shikimate:NADP+ 3-oxidoreductase, EC 1.1.1.25, 1.1.1.282
   NADP + Shikimate ⇌ NADPH + H+ + 3-Dehydroshikimate  (cytosol)
   Genes: TSC_RS04600
   KEGG R02413

16. Phosphoenolpyruvate:D-erythrose-4-phosphate C-(1-carboxyvinyl)transferase (phosphate hydrolysing, 2-carboxy-2-oxoethyl-forming), EC 2.5.1.54, 4.1.2.15
   H2O + Phosphoenolpyruvate + D-Erythrose4-phosphate → Phosphate + DAHP  (cytosol)
   Genes: TSC_RS11235 and TSC_RS03545
   KEGG R01826

17. 2-Dehydro-3-deoxy-D-arabino-heptonate 7-phosphate phosphate-lyase (cyclyzing), EC 4.2.3.4
   DAHP → Phosphate + 5-Dehydroquinate  (cytosol)
   Genes: TSC_RS10165
   KEGG R03083

18. 3-Dehydroquinate hydro-lyase, EC 4.2.1.10
   5-Dehydroquinate → H2O + 3-Dehydroshikimate  (cytosol)
   Genes: TSC_RS02420
   KEGG R03084

Genes: TSC_RS08785, TSC_RS08780, TSC_RS10160, TSC_RS03540, TSC_RS10165, TSC_RS11125, TSC_RS11120, TSC_RS06560, TSC_RS04600, TSC_RS08835, TSC_RS10155, TSC_RS10570, TSC_RS11115, TSC_RS09900, TSC_RS02420, TSC_RS11235, TSC_RS03545, TSC_RS07345

Subsystem: Phenylalanine, tyrosine and tryptophan biosynthesis